Nitrotoluene degradation in Campylobacter jejuni subsp. jejuni
Subsystem of 32022.895 (emmamglass/Bacterial_Pathogens_GENRE_Database), a genome-scale metabolic model of Campylobacter jejuni subsp. jejuni. It holds 4 reactions and 6 genes.
The model file names no subsystems; reactions are grouped by the subsystem or pathway that their identifiers have in BiGG, VMH, KEGG or MetaCyc, so a group may be only a fragment of its pathway.
The model names genes by KEGG entries, such as cni:Calni_0096. These are probably homologs, not this organism's own genes.

1. rxn07824, EC 1.12.99.6, 1.2.7.1, 1.2.99.2
   2,4-Diamino-6-nitrotoluene ⇌ 2,4-Diamino-6-hydroxylaminotoluene  (cytosol)
   Genes: cni:Calni_0096 or mmd:GYY_08350 or thet:F1847_01700 or cni:Calni_0097

2. rxn07804, EC 1.-.-.-
   Trinitrotoluene + 2 NADPH + 2 H+ ⇌ 4-Hydroxylamino-2,6-dinitrotoluene + H2O + 2 NADP  (cytosol)
   Genes: psk:U771_26120 or arb:A9P82_08655

3. rxn07807, EC 1.-.-.-
   2 NADH + 2 H+ + Trinitrotoluene ⇌ H2O + 2 NAD + 4-Hydroxylamino-2,6-dinitrotoluene  (cytosol)
   Genes: psk:U771_26120 or arb:A9P82_08655

4. rxn07832, EC 1.-.-.-
   2 NADH + 2 H+ + Trinitrotoluene ⇌ 2-Hydroxylamino-4,6-dinitrotoluene + H2O + 2 NAD  (cytosol)
   Genes: psk:U771_26120 or arb:A9P82_08655

Genes: cni:Calni_0096, mmd:GYY_08350, thet:F1847_01700, cni:Calni_0097, psk:U771_26120, arb:A9P82_08655